Inositol phosphate metabolism - Amycolatopsis sp. CA-230715
KEGG pathway amyz00562
Organism: Amycolatopsis sp. CA-230715 (Prokaryotes > Bacteria > Actinomycetota > Amycolatopsis)
Genes are placed on KEGG's reference pathway by orthology. The organism may not use every step.
Only part of this genome's gene assignments is listed here.
Class: Metabolism > Carbohydrate metabolism

Reactions
1D-myo-Inositol 3-phosphate => myo-Inositol. 1D-myo-Inositol 3-phosphate + H2O <=> myo-Inositol + Orthophosphate (R01187, EC 3.1.3.25). Catalysed by myo-inositol-1(or 4)-monophosphatase: suhB_1 (HUW46_03267), suhB_2 (HUW46_04091), suhB_3 (HUW46_07033).
1-Phosphatidyl-D-myo-inositol => Inositol 1-phosphate. 1-Phosphatidyl-D-myo-inositol + H2O <=> Inositol 1-phosphate + 1,2-Diacyl-sn-glycerol (R03332, EC 3.1.4.3). Catalysed by phospholipase C: plcN_1 (HUW46_07472), HUW46_07989, plcN_3 (HUW46_08793).
Inositol 1-phosphate => myo-Inositol. Inositol 1-phosphate + H2O <=> myo-Inositol + Orthophosphate (R01185, EC 3.1.3.25). Catalysed by myo-inositol-1(or 4)-monophosphatase: suhB_1, suhB_2, suhB_3.
myo-Inositol <=> 2,4,6/3,5-Pentahydroxycyclohexanone. myo-Inositol + NAD+ <=> 2,4,6/3,5-Pentahydroxycyclohexanone + NADH + H+ (R01183, EC 1.1.1.18). Catalysed by myo-inositol 2-dehydrogenase / D-chiro-inositol 1-dehydrogenase: iolG_2 (HUW46_01608).
2,4,6/3,5-Pentahydroxycyclohexanone <=> 3D-3,5/4-Trihydroxycyclohexane-1,2-dione. 2,4,6/3,5-Pentahydroxycyclohexanone <=> 3D-3,5/4-Trihydroxycyclohexane-1,2-dione + H2O (R02782, EC 4.2.1.44). Catalysed by inosose dehydratase: iolE_1 (HUW46_01610).
2-Deoxy-5-keto-D-gluconic acid => 2-Deoxy-5-keto-D-gluconic acid 6-phosphate. 2-Deoxy-5-keto-D-gluconic acid + ATP <=> 2-Deoxy-5-keto-D-gluconic acid 6-phosphate + ADP (R05661, EC 2.7.1.92). Catalysed by 5-dehydro-2-deoxygluconokinase: iolC_1 (HUW46_01614).
3-Oxopropanoate => Acetyl-CoA. 3-Oxopropanoate + CoA + NAD+ <=> Acetyl-CoA + CO2 + NADH + H+ (R00705, EC 1.2.1.18, 1.2.1.27). Catalysed by malonate-semialdehyde dehydrogenase (acetylating) / methylmalonate-semialdehyde dehydrogenase: bauC_1 (HUW46_00718), bauC_2 (HUW46_01888).
3-Oxopropanoate => Acetyl-CoA. 3-Oxopropanoate + CoA + NADP+ <=> Acetyl-CoA + CO2 + NADPH + H+ (R00706, EC 1.2.1.18). Catalysed by malonate-semialdehyde dehydrogenase (acetylating) / methylmalonate-semialdehyde dehydrogenase: bauC_1, bauC_2.
Glycerone phosphate => D-Glyceraldehyde 3-phosphate. D-Glyceraldehyde 3-phosphate <=> Glycerone phosphate (R01015, EC 5.3.1.1). Catalysed by triosephosphate isomerase (TIM): tpiA (HUW46_07839).
1D-myo-Inositol 3-phosphate => 1-Phosphatidyl-1D-myo-inositol 3-phosphate. 1D-myo-Inositol 3-phosphate + CDP-diacylglycerol <=> 1-Phosphatidyl-1D-myo-inositol 3-phosphate + CMP (R13328, EC 2.7.8.-). Catalysed by phosphatidylinositol phosphate synthase: pgsA1_1 (HUW46_07644).
myo-Inositol 4-phosphate => myo-Inositol. myo-Inositol 4-phosphate + H2O <=> myo-Inositol + Orthophosphate (R01186, EC 3.1.3.25). Catalysed by myo-inositol-1(or 4)-monophosphatase: suhB_1, suhB_2, suhB_3.
1D-chiro-Inositol <=> 1-Keto-D-chiro-inositol. 1D-chiro-Inositol + NAD+ <=> 1-Keto-D-chiro-inositol + NADH + H+ (R09951, EC 1.1.1.369). Catalysed by myo-inositol 2-dehydrogenase / D-chiro-inositol 1-dehydrogenase: iolG_2.
